One subsystem of Lactobacillus sp. HMSC064F12 (Tjmoutinho/Lactobacillus), a genome-scale metabolic model of Lactobacillus sp. HMSC064F12: 15 reactions and 18 genes.
The model file names no subsystems; reactions are grouped by the subsystem or pathway that their identifiers have in BiGG, VMH, KEGG or MetaCyc, so a group may be only a fragment of its pathway.

1. ATP:L-arabinose 1-phosphotransferase, EC 2.7.1.46
   ATP + L-Arabinose <=> ADP + H+ + beta-L-Arabinose 1-phosphate  (cytosol)
   Genes: 1715146_._3_._peg_._1864 or 1715146_._3_._peg_._1869

2. CDP-3,6-dideoxy-D-glucose 2-epimerase, EC 5.1.3.10
   CDPparatose <=> CDPtyvelose  (cytosol)
   Genes: 1715146_._3_._peg_._2213

3. N-Acetyl-D-glucosamine 1-phosphate 1,6-phosphomutase, EC 5.4.2.3
   N-Acetyl-D-glucosamine 6-phosphate <=> N-Acetyl-D-glucosamine1-phosphate  (cytosol)
   Genes: 1715146_._3_._peg_._235 or 1715146_._3_._peg_._2938

4. UTP:N-acetyl-alpha-D-glucosamine-1-phosphate uridylyltransferase, EC 2.7.7.23
   UTP + N-Acetyl-D-glucosamine1-phosphate <=> PPi + UDP-N-acetylglucosamine  (cytosol)
   Genes: (1715146_._3_._peg_._1742 and 1715146_._3_._peg_._1742) or 1715146_._3_._peg_._2186

5. UDP-N-acetyl-D-glucosamine 2-epimerase, EC 3.2.1.183, 5.1.3.14
   H2O + UDP-N-acetylglucosamine => UDP + N-Acetyl-D-mannosamine  (cytosol)
   Genes: 1715146_._3_._peg_._2213

6. UDP-N-acetyl-D-glucosamine 4-epimerase, EC 5.1.3.2, 5.1.3.7
   UDP-N-acetylglucosamine <=> UDP-N-acetyl-D-galactosamine  (cytosol)
   Genes: 1715146_._3_._peg_._1204 or 1715146_._3_._peg_._2208

7. UDP-N-acetyl-D-glucosamine 2-epimerase, EC 5.1.3.14
   UDP-N-acetylglucosamine <=> UDP-N-acetyl-D-mannosamine  (cytosol)
   Genes: 1715146_._3_._peg_._2213

8. Phosphoenolpyruvate:UDP-N-acetyl-D-glucosamine 1-carboxyvinyl-transferase, EC 2.5.1.7
   UDP-N-acetylglucosamine + Phosphoenolpyruvate <=> Phosphate + UDP-N-acetylglucosamine enolpyruvate  (cytosol)
   Genes: 1715146_._3_._peg_._1724

9. UDP-N-acetylmuramate:NADP+ oxidoreductase, EC 1.1.1.158, 1.3.1.98
   NADP + UDP-MurNAc <=> NADPH + H+ + UDP-N-acetylglucosamine enolpyruvate  (cytosol)
   Genes: 1715146_._3_._peg_._2337

10. N-Acetyl-D-glucosamine-6-phosphate amidohydrolase, EC 3.5.1.25
   H2O + N-Acetyl-D-glucosamine 6-phosphate <=> Acetate + D-Glucosamine phosphate  (cytosol)
   Genes: 1715146_._3_._peg_._2163 or 1715146_._3_._peg_._251

11. D-glucosamine-6-phosphate aminohydrolase (ketol isomerizing), EC 3.5.99.6
   H2O + D-Glucosamine phosphate => NH3 + D-fructose-6-phosphate  (cytosol)
   Genes: 1715146_._3_._peg_._691

12. D-Glucosamine 1-phosphate 1,6-phosphomutase, EC 5.4.2.10
   D-Glucosamine1-phosphate <=> D-Glucosamine phosphate  (cytosol)
   Genes: 1715146_._3_._peg_._2292 or 1715146_._3_._peg_._2352

13. UDP-glucose 4,6-hydro-lyase (UDP-4-dehydro-6-deoxy-D-glucose-forming), EC 4.2.1.76
   UDP-glucose <=> H2O + UDP-4-oxo-6-deoxy-D-glucose  (cytosol)
   Genes: 1715146_._3_._peg_._1098

14. Acetyl-CoA:D-glucosamine-1-phosphate N-acetyltransferase, EC 2.3.1.157
   Acetyl-CoA + D-Glucosamine1-phosphate => CoA + H+ + N-Acetyl-D-glucosamine1-phosphate  (cytosol)
   Genes: 1715146_._3_._peg_._1742 and 1715146_._3_._peg_._1742

15. ATP:D-galacturonate 1-phosphotransferase, EC 2.7.1.44
   ATP + D-Galacturonate <=> ADP + H+ + D-Galacturonate 1-phosphate  (cytosol)
   Genes: 1715146_._3_._peg_._589

Subsystem: Amino sugar and nucleotide sugar metabolism